AGORA2 Bacteroides acidifaciens JCM 10556: Pentose phosphate pathway
Organism: Bacteroides acidifaciens JCM 10556
20 reactions and 24 genes.

1. Deoxyribokinase (DRBK), EC 2.7.1.15
   ATP + 2-deoxy-D-ribose => 2-deoxy-D-ribose 5-phosphate(2-) + ADP + H+  (cytosol)
   Genes: Bacteroides_acidifaciens_JCM_10556__.RAST.CDS.1180 or Bacteroides_acidifaciens_JCM_10556__.RAST.CDS.1836 or Bacteroides_acidifaciens_JCM_10556__.RAST.CDS.1182 or Bacteroides_acidifaciens_JCM_10556__.RAST.CDS.1181

2. 2-Deoxy-D-ribose-5-phosphate acetaldehyde-lyase (DRPAr), EC 4.1.2.4
   2-deoxy-D-ribose 5-phosphate(2-) <=> Acetaldehyde + Glyceraldehyde 3-phosphate  (cytosol)
   Genes: Bacteroides_acidifaciens_JCM_10556__.RAST.CDS.679

3. 2-dehydro-3-deoxy-D-gluconate-6-phosphate (EDA_R), EC 4.1.2.14
   2-Dehydro-3-deoxy-D-gluconate 6-phosphate <=> Glyceraldehyde 3-phosphate + Pyruvate  (cytosol)
   Genes: Bacteroides_acidifaciens_JCM_10556__.RAST.CDS.1744 and Bacteroides_acidifaciens_JCM_10556__.RAST.CDS.1744

4. Transaldolase (TALA), EC 2.2.1.2
   Glyceraldehyde 3-phosphate + Sedoheptulose 7-phosphate <=> D-Erythrose 4-phosphate + D-Fructose 6-phosphate  (cytosol)
   Genes: Bacteroides_acidifaciens_JCM_10556__.RAST.CDS.2248

5. Sedoheptulose 1,7-bisphosphate D-glyceraldehyde-3-phosphate-lyase (FBA3), EC 4.1.2.13
   Sedoheptulose 1,7-bisphosphate <=> Dihydroxyacetone phosphate + D-Erythrose 4-phosphate  (cytosol)
   Genes: Bacteroides_acidifaciens_JCM_10556__.RAST.CDS.4060 or Bacteroides_acidifaciens_JCM_10556__.RAST.CDS.127

6. Transketolase (TKT2), EC 2.2.1.1
   D-Erythrose 4-phosphate + D-xylulose 5-phosphate(2-) <=> D-Fructose 6-phosphate + Glyceraldehyde 3-phosphate  (cytosol)
   Genes: Bacteroides_acidifaciens_JCM_10556__.RAST.CDS.4202

7. Transketolase (TKT1), EC 2.2.1.1
   alpha-D-Ribose 5-phosphate + D-xylulose 5-phosphate(2-) <=> Glyceraldehyde 3-phosphate + Sedoheptulose 7-phosphate  (cytosol)
   Genes: Bacteroides_acidifaciens_JCM_10556__.RAST.CDS.4202

8. ATPSedoheptulose 7-phosphate 1-phosphotransferase (PFK_3), EC 2.7.1.11
   ATP + Sedoheptulose 7-phosphate => ADP + H+ + Sedoheptulose 1,7-bisphosphate  (cytosol)
   Genes: Bacteroides_acidifaciens_JCM_10556__.RAST.CDS.4093 or Bacteroides_acidifaciens_JCM_10556__.RAST.CDS.5255 or Bacteroides_acidifaciens_JCM_10556__.RAST.CDS.4094

9. beta-D-Glucose-6-phosphateNADP+ 1-oxoreductase (G6PBDH), EC 1.1.1.49
   beta-D-glucose 6-phosphate + NADP+ <=> 6-phospho-D-glucono-1,5-lactone + H+ + NADPH  (cytosol)
   Genes: Bacteroides_acidifaciens_JCM_10556__.RAST.CDS.1977

10. 6-Phosphogluconolactonase (PGL), EC 3.1.1.31
   6-phospho-D-glucono-1,5-lactone + H2O => 6-Phospho-D-gluconate + H+  (cytosol)
   Genes: Bacteroides_acidifaciens_JCM_10556__.RAST.CDS.1976 or Bacteroides_acidifaciens_JCM_10556__.RAST.CDS.1975

11. Phosphogluconate Dehydrogenase (GND), EC 1.1.1.351, 1.1.1.44
   6-Phospho-D-gluconate + NADP+ => CO2 + NADPH + D-ribulose 5-phosphate(2-)  (cytosol)
   Genes: Bacteroides_acidifaciens_JCM_10556__.RAST.CDS.1979 or Bacteroides_acidifaciens_JCM_10556__.RAST.CDS.1978

12. Ribulose 5-Phosphate 3-Epimerase (RPE), EC 5.1.3.1
   D-ribulose 5-phosphate(2-) <=> D-xylulose 5-phosphate(2-)  (cytosol)
   Genes: Bacteroides_acidifaciens_JCM_10556__.RAST.CDS.3821 or Bacteroides_acidifaciens_JCM_10556__.RAST.CDS.3822

13. Ribose-5-Phosphate Isomerase (RPI), EC 5.3.1.6
   alpha-D-Ribose 5-phosphate <=> D-ribulose 5-phosphate(2-)  (cytosol)
   Genes: Bacteroides_acidifaciens_JCM_10556__.RAST.CDS.4201

14. phosphogluconate dehydrogenase, NAD-dependent (GND2)
   6-Phospho-D-gluconate + NAD+ => CO2 + NADH + D-ribulose 5-phosphate(2-)  (cytosol)
   Genes: Bacteroides_acidifaciens_JCM_10556__.RAST.CDS.1978 or Bacteroides_acidifaciens_JCM_10556__.RAST.CDS.1979

15. glucose 6-phosphate dehydrogenase (G6PDH2)
   D-Glucose 6-phosphate + NADP+ => 6-phospho-D-glucono-1,5-lactone + H+ + NADPH  (cytosol)
   Genes: Bacteroides_acidifaciens_JCM_10556__.RAST.CDS.1977

16. Ribokinase (RBK), EC 2.7.1.15
   ATP + D-ribose => ADP + H+ + alpha-D-Ribose 5-phosphate  (cytosol)
   Genes: Bacteroides_acidifaciens_JCM_10556__.RAST.CDS.1180 or Bacteroides_acidifaciens_JCM_10556__.RAST.CDS.1836 or Bacteroides_acidifaciens_JCM_10556__.RAST.CDS.1181 or Bacteroides_acidifaciens_JCM_10556__.RAST.CDS.1182

17. Phosphoribosylpyrophosphate Synthetase (PRPPS), EC 2.7.6.1
   ATP + alpha-D-Ribose 5-phosphate <=> AMP + H+ + 5-Phospho-alpha-D-ribose 1-diphosphate  (cytosol)
   Genes: Bacteroides_acidifaciens_JCM_10556__.RAST.CDS.1022

18. D-Ribulokinase (RBK_D), EC 2.7.1.47
   ATP + D-ribulose => ADP + H+ + D-ribulose 5-phosphate(2-)  (cytosol)
   Genes: Bacteroides_acidifaciens_JCM_10556__.RAST.CDS.4205

19. L-ribulokinase (L-ribulose) (RBK_L1), EC 2.7.1.16
   ATP + L-Ribulose => ADP + H+ + L-Ribulose 5-phosphate  (cytosol)
   Genes: Bacteroides_acidifaciens_JCM_10556__.RAST.CDS.4205

20. Xylulokinase (XYLK), EC 2.7.1.17
   ATP + D-xylulose => ADP + H+ + D-xylulose 5-phosphate(2-)  (cytosol)
   Genes: Bacteroides_acidifaciens_JCM_10556__.RAST.CDS.2684